One subsystem of Post-synaptic neuron GSMM (SchroederLabWSU/ecMMU1868-TPS), a genome-scale metabolic model of Mus musculus: 335 reactions and 26 genes (part 3 of 4).

- ATP [cytoplasm] + H2O [cytoplasm] + 1.58785 prot_A0A0A6YVU0 [cytoplasm] + 0.796705 prot_A0A0N4SVE1 [cytoplasm] + 1.47138 prot_A0A0N4SW07 [cytoplasm] + 0.349394 prot_A0A2I3BQD9 [cytoplasm] + 1.5814 prot_B0LAC8 [cytoplasm] + 0.809787 prot_D3YZ23 [cytoplasm] + 2.76948 prot_P57746 [cytoplasm] + 1.34222 prot_Q8BMC1 [cytoplasm] -> ADP [cytoplasm] + H+ [lysosome] + Orthophosphate [cytoplasm]. V-Type ATPase, H+ Transporting, Lysosomal, encoded by Atp6v1d and Atp6v1f and Atp6v1g3 and Atp6v1e1 and Atp6v1a and Atp6v1h and Atp6v1c1 and Atp6v1b2.
- ATP [cytoplasm] + H2O [cytoplasm] + 0.00308999 prot_A0A0A0MQI2 [cytoplasm] + 0.0196684 prot_A0A494BAP5 [cytoplasm] + 0.0273191 prot_P63082 [cytoplasm] + 0.0696647 prot_Q921S5 [cytoplasm] + 0.166712 prot_Q9Z1G4 [cytoplasm] -> ADP [cytoplasm] + H+ [lysosome] + Orthophosphate [cytoplasm]. V-Type ATPase, H+ Transporting, Lysosomal, encoded by Atp6v0b and Atp6v0c and Atp6v0e and Atp6v0a1 and Atp6v0d1.
- ATP [cytoplasm] + H2O [cytoplasm] + 0.271337 prot_A0A0A6YVU0 [cytoplasm] + 0.136144 prot_A0A0N4SVE1 [cytoplasm] + 0.387562 prot_A0A0U1RNU9 [cytoplasm] + 0.0597058 prot_A0A2I3BQD9 [cytoplasm] + 0.138379 prot_D3YZ23 [cytoplasm] + 0.473259 prot_P57746 [cytoplasm] + 0.229364 prot_Q8BMC1 [cytoplasm] + 0.43886 prot_Q9D593 [cytoplasm] -> ADP [cytoplasm] + H+ [lysosome] + Orthophosphate [cytoplasm]. V-Type ATPase, H+ Transporting, Lysosomal, encoded by Atp6v1d and Atp6v1h and Atp6v1f and Atp6v1b1 and Atp6v1e2 and Atp6v1g3 and Atp6v1c1 and Atp6v1a.
- ATP [cytoplasm] + H2O [cytoplasm] + 0.271337 prot_A0A0A6YVU0 [cytoplasm] + 0.136144 prot_A0A0N4SVE1 [cytoplasm] + 0.0597058 prot_A0A2I3BQD9 [cytoplasm] + 0.270236 prot_B0LAC8 [cytoplasm] + 0.138379 prot_D3YZ23 [cytoplasm] + 0.473259 prot_P57746 [cytoplasm] + 0.229364 prot_Q8BMC1 [cytoplasm] + 0.43886 prot_Q9D593 [cytoplasm] -> ADP [cytoplasm] + H+ [lysosome] + Orthophosphate [cytoplasm]. V-Type ATPase, H+ Transporting, Lysosomal, encoded by Atp6v1d and Atp6v1f and Atp6v1e2 and Atp6v1g3 and Atp6v1h and Atp6v1c1 and Atp6v1a and Atp6v1b2.
- ATP [cytoplasm] + H2O [cytoplasm] + 0.271337 prot_A0A0A6YVU0 [cytoplasm] + 0.136144 prot_A0A0N4SVE1 [cytoplasm] + 0.387562 prot_A0A0U1RNU9 [cytoplasm] + 0.182904 prot_A0A1Y7VLG0 [cytoplasm] + 0.18162 prot_B0V2H4 [cytoplasm] + 0.138379 prot_D3YZ23 [cytoplasm] + 0.473259 prot_P57746 [cytoplasm] + 0.43886 prot_Q9D593 [cytoplasm] -> ADP [cytoplasm] + H+ [lysosome] + Orthophosphate [cytoplasm]. V-Type ATPase, H+ Transporting, Lysosomal, encoded by Atp6v1d and Atp6v1f and Atp6v1c2 and Atp6v1g2 and Atp6v1b1 and Atp6v1e2 and Atp6v1h and Atp6v1a.
- ATP [cytoplasm] + H2O [cytoplasm] + 1.58785 prot_A0A0A6YVU0 [cytoplasm] + 0.796705 prot_A0A0N4SVE1 [cytoplasm] + 1.47138 prot_A0A0N4SW07 [cytoplasm] + 1.07034 prot_A0A1Y7VLG0 [cytoplasm] + 1.5814 prot_B0LAC8 [cytoplasm] + 0.809787 prot_D3YZ23 [cytoplasm] + 2.76948 prot_P57746 [cytoplasm] + 1.34222 prot_Q8BMC1 [cytoplasm] -> ADP [cytoplasm] + H+ [lysosome] + Orthophosphate [cytoplasm]. V-Type ATPase, H+ Transporting, Lysosomal, encoded by Atp6v1d and Atp6v1h and Atp6v1f and Atp6v1g3 and Atp6v1e1 and Atp6v1c2 and Atp6v1a and Atp6v1b2.
- ATP [cytoplasm] + H2O [cytoplasm] + 0.271337 prot_A0A0A6YVU0 [cytoplasm] + 0.136144 prot_A0A0N4SVE1 [cytoplasm] + 0.182904 prot_A0A1Y7VLG0 [cytoplasm] + 0.270236 prot_B0LAC8 [cytoplasm] + 0.138379 prot_D3YZ23 [cytoplasm] + 0.473259 prot_P57746 [cytoplasm] + 0.228797 prot_Q3U7E0 [cytoplasm] + 0.43886 prot_Q9D593 [cytoplasm] -> ADP [cytoplasm] + H+ [lysosome] + Orthophosphate [cytoplasm]. V-Type ATPase, H+ Transporting, Lysosomal, encoded by Atp6v1d and Atp6v1h and Atp6v1f and Atp6v1c2 and Atp6v1a and Atp6v1e2 and Atp6v1g1 and Atp6v1b2.
- ATP [cytoplasm] + H2O [cytoplasm] + 0.271337 prot_A0A0A6YVU0 [cytoplasm] + 0.136144 prot_A0A0N4SVE1 [cytoplasm] + 0.0597058 prot_A0A2I3BQD9 [cytoplasm] + 0.270236 prot_B0LAC8 [cytoplasm] + 0.18162 prot_B0V2H4 [cytoplasm] + 0.138379 prot_D3YZ23 [cytoplasm] + 0.473259 prot_P57746 [cytoplasm] + 0.43886 prot_Q9D593 [cytoplasm] -> ADP [cytoplasm] + H+ [lysosome] + Orthophosphate [cytoplasm]. V-Type ATPase, H+ Transporting, Lysosomal, encoded by Atp6v1d and Atp6v1f and Atp6v1c1 and Atp6v1g2 and Atp6v1a and Atp6v1e2 and Atp6v1h and Atp6v1b2.
- ATP [cytoplasm] + H2O [cytoplasm] + 0.271337 prot_A0A0A6YVU0 [cytoplasm] + 0.136144 prot_A0A0N4SVE1 [cytoplasm] + 0.387562 prot_A0A0U1RNU9 [cytoplasm] + 0.0597058 prot_A0A2I3BQD9 [cytoplasm] + 0.138379 prot_D3YZ23 [cytoplasm] + 0.473259 prot_P57746 [cytoplasm] + 0.229364 prot_Q8BMC1 [cytoplasm] + 0.43886 prot_Q9D593 [cytoplasm] -> ADP [cytoplasm] + H+ [lysosome] + Orthophosphate [cytoplasm]. V-Type ATPase, H+ Transporting, Lysosomal, encoded by Atp6v1d and Atp6v1f and Atp6v1g3 and Atp6v1b1 and Atp6v1e2 and Atp6v1h and Atp6v1c1 and Atp6v1a.
- ATP [cytoplasm] + H2O [cytoplasm] + 0.91529 prot_A0A0A6YVU0 [cytoplasm] + 0.459249 prot_A0A0N4SVE1 [cytoplasm] + 0.848156 prot_A0A0N4SW07 [cytoplasm] + 1.30735 prot_A0A0U1RNU9 [cytoplasm] + 0.201403 prot_A0A2I3BQD9 [cytoplasm] + 0.612651 prot_B0V2H4 [cytoplasm] + 0.46679 prot_D3YZ23 [cytoplasm] + 1.59643 prot_P57746 [cytoplasm] -> ADP [cytoplasm] + H+ [lysosome] + Orthophosphate [cytoplasm]. V-Type ATPase, H+ Transporting, Lysosomal, encoded by Atp6v1d and Atp6v1h and Atp6v1f and Atp6v1e1 and Atp6v1g2 and Atp6v1b1 and Atp6v1a and Atp6v1c1.
- ATP [cytoplasm] + H2O [cytoplasm] + 1.58785 prot_A0A0A6YVU0 [cytoplasm] + 0.796705 prot_A0A0N4SVE1 [cytoplasm] + 1.47138 prot_A0A0N4SW07 [cytoplasm] + 1.07034 prot_A0A1Y7VLG0 [cytoplasm] + 1.5814 prot_B0LAC8 [cytoplasm] + 0.809787 prot_D3YZ23 [cytoplasm] + 2.76948 prot_P57746 [cytoplasm] + 1.34222 prot_Q8BMC1 [cytoplasm] -> ADP [cytoplasm] + H+ [lysosome] + Orthophosphate [cytoplasm]. V-Type ATPase, H+ Transporting, Lysosomal, encoded by Atp6v1d and Atp6v1f and Atp6v1h and Atp6v1g3 and Atp6v1e1 and Atp6v1c2 and Atp6v1a and Atp6v1b2.
- ATP [cytoplasm] + H2O [cytoplasm] + 1.58785 prot_A0A0A6YVU0 [cytoplasm] + 0.796705 prot_A0A0N4SVE1 [cytoplasm] + 1.47138 prot_A0A0N4SW07 [cytoplasm] + 0.349394 prot_A0A2I3BQD9 [cytoplasm] + 1.5814 prot_B0LAC8 [cytoplasm] + 0.809787 prot_D3YZ23 [cytoplasm] + 2.76948 prot_P57746 [cytoplasm] + 1.34222 prot_Q8BMC1 [cytoplasm] -> ADP [cytoplasm] + H+ [lysosome] + Orthophosphate [cytoplasm]. V-Type ATPase, H+ Transporting, Lysosomal, encoded by Atp6v1d and Atp6v1h and Atp6v1f and Atp6v1e1 and Atp6v1c1 and Atp6v1a and Atp6v1g3 and Atp6v1b2.
- ATP [cytoplasm] + H2O [cytoplasm] + 0.00308999 prot_A0A0A0MQI2 [cytoplasm] + 0.0196684 prot_A0A494BAP5 [cytoplasm] + 0.00772151 prot_B1AWC2 [cytoplasm] + 0.0273191 prot_P63082 [cytoplasm] + 0.165223 prot_Q920R6 [cytoplasm] -> ADP [cytoplasm] + H+ [lysosome] + Orthophosphate [cytoplasm]. V-Type ATPase, H+ Transporting, Lysosomal, encoded by Atp6v0b and Atp6v0c and Atp6v0e and Atp6v0a4 and Atp6v0d2.
- ATP [cytoplasm] + H2O [cytoplasm] + 1.58785 prot_A0A0A6YVU0 [cytoplasm] + 0.796705 prot_A0A0N4SVE1 [cytoplasm] + 1.47138 prot_A0A0N4SW07 [cytoplasm] + 0.349394 prot_A0A2I3BQD9 [cytoplasm] + 1.5814 prot_B0LAC8 [cytoplasm] + 1.06283 prot_B0V2H4 [cytoplasm] + 0.809787 prot_D3YZ23 [cytoplasm] + 2.76948 prot_P57746 [cytoplasm] -> ADP [cytoplasm] + H+ [lysosome] + Orthophosphate [cytoplasm]. V-Type ATPase, H+ Transporting, Lysosomal, encoded by Atp6v1d and Atp6v1f and Atp6v1g2 and Atp6v1h and Atp6v1e1 and Atp6v1a and Atp6v1b2 and Atp6v1c1.
- ATP [cytoplasm] + H2O [cytoplasm] + 1.58785 prot_A0A0A6YVU0 [cytoplasm] + 0.796705 prot_A0A0N4SVE1 [cytoplasm] + 1.47138 prot_A0A0N4SW07 [cytoplasm] + 0.349394 prot_A0A2I3BQD9 [cytoplasm] + 1.5814 prot_B0LAC8 [cytoplasm] + 1.06283 prot_B0V2H4 [cytoplasm] + 0.809787 prot_D3YZ23 [cytoplasm] + 2.76948 prot_P57746 [cytoplasm] -> ADP [cytoplasm] + H+ [lysosome] + Orthophosphate [cytoplasm]. V-Type ATPase, H+ Transporting, Lysosomal, encoded by Atp6v1d and Atp6v1f and Atp6v1g2 and Atp6v1e1 and Atp6v1c1 and Atp6v1a and Atp6v1h and Atp6v1b2.
- ATP [cytoplasm] + H2O [cytoplasm] + 1.58785 prot_A0A0A6YVU0 [cytoplasm] + 0.796705 prot_A0A0N4SVE1 [cytoplasm] + 1.47138 prot_A0A0N4SW07 [cytoplasm] + 0.349394 prot_A0A2I3BQD9 [cytoplasm] + 1.5814 prot_B0LAC8 [cytoplasm] + 0.809787 prot_D3YZ23 [cytoplasm] + 2.76948 prot_P57746 [cytoplasm] + 1.34222 prot_Q8BMC1 [cytoplasm] -> ADP [cytoplasm] + H+ [lysosome] + Orthophosphate [cytoplasm]. V-Type ATPase, H+ Transporting, Lysosomal, encoded by Atp6v1d and Atp6v1f and Atp6v1g3 and Atp6v1e1 and Atp6v1c1 and Atp6v1a and Atp6v1h and Atp6v1b2.
- ATP [cytoplasm] + H2O [cytoplasm] + 0.271337 prot_A0A0A6YVU0 [cytoplasm] + 0.136144 prot_A0A0N4SVE1 [cytoplasm] + 0.0597058 prot_A0A2I3BQD9 [cytoplasm] + 0.270236 prot_B0LAC8 [cytoplasm] + 0.138379 prot_D3YZ23 [cytoplasm] + 0.473259 prot_P57746 [cytoplasm] + 0.229364 prot_Q8BMC1 [cytoplasm] + 0.43886 prot_Q9D593 [cytoplasm] -> ADP [cytoplasm] + H+ [lysosome] + Orthophosphate [cytoplasm]. V-Type ATPase, H+ Transporting, Lysosomal, encoded by Atp6v1d and Atp6v1f and Atp6v1g3 and Atp6v1e2 and Atp6v1h and Atp6v1c1 and Atp6v1a and Atp6v1b2.
- ATP [cytoplasm] + H2O [cytoplasm] + 0.851869 prot_A0A0A6YVU0 [cytoplasm] + 0.427427 prot_A0A0N4SVE1 [cytoplasm] + 0.789386 prot_A0A0N4SW07 [cytoplasm] + 0.187448 prot_A0A2I3BQD9 [cytoplasm] + 0.848412 prot_B0LAC8 [cytoplasm] + 0.434445 prot_D3YZ23 [cytoplasm] + 1.48581 prot_P57746 [cytoplasm] + 0.718314 prot_Q3U7E0 [cytoplasm] -> ADP [cytoplasm] + H+ [lysosome] + Orthophosphate [cytoplasm]. V-Type ATPase, H+ Transporting, Lysosomal, encoded by Atp6v1d and Atp6v1f and Atp6v1e1 and Atp6v1c1 and Atp6v1a and Atp6v1h and Atp6v1g1 and Atp6v1b2.
- ATP [cytoplasm] + H2O [cytoplasm] + 0.91529 prot_A0A0A6YVU0 [cytoplasm] + 0.459249 prot_A0A0N4SVE1 [cytoplasm] + 0.848156 prot_A0A0N4SW07 [cytoplasm] + 1.30735 prot_A0A0U1RNU9 [cytoplasm] + 0.201403 prot_A0A2I3BQD9 [cytoplasm] + 0.612651 prot_B0V2H4 [cytoplasm] + 0.46679 prot_D3YZ23 [cytoplasm] + 1.59643 prot_P57746 [cytoplasm] -> ADP [cytoplasm] + H+ [lysosome] + Orthophosphate [cytoplasm]. V-Type ATPase, H+ Transporting, Lysosomal, encoded by Atp6v1d and Atp6v1f and Atp6v1g2 and Atp6v1b1 and Atp6v1h and Atp6v1e1 and Atp6v1c1 and Atp6v1a.
- ATP [cytoplasm] + H2O [cytoplasm] + 1.58785 prot_A0A0A6YVU0 [cytoplasm] + 0.796705 prot_A0A0N4SVE1 [cytoplasm] + 1.47138 prot_A0A0N4SW07 [cytoplasm] + 1.07034 prot_A0A1Y7VLG0 [cytoplasm] + 1.5814 prot_B0LAC8 [cytoplasm] + 0.809787 prot_D3YZ23 [cytoplasm] + 2.76948 prot_P57746 [cytoplasm] + 1.34222 prot_Q8BMC1 [cytoplasm] -> ADP [cytoplasm] + H+ [lysosome] + Orthophosphate [cytoplasm]. V-Type ATPase, H+ Transporting, Lysosomal, encoded by Atp6v1d and Atp6v1f and Atp6v1e1 and Atp6v1c2 and Atp6v1a and Atp6v1h and Atp6v1g3 and Atp6v1b2.
- ATP [cytoplasm] + H2O [cytoplasm] + 0.851869 prot_A0A0A6YVU0 [cytoplasm] + 0.427427 prot_A0A0N4SVE1 [cytoplasm] + 0.789386 prot_A0A0N4SW07 [cytoplasm] + 0.574232 prot_A0A1Y7VLG0 [cytoplasm] + 0.848412 prot_B0LAC8 [cytoplasm] + 0.434445 prot_D3YZ23 [cytoplasm] + 1.48581 prot_P57746 [cytoplasm] + 0.718314 prot_Q3U7E0 [cytoplasm] -> ADP [cytoplasm] + H+ [lysosome] + Orthophosphate [cytoplasm]. V-Type ATPase, H+ Transporting, Lysosomal, encoded by Atp6v1d and Atp6v1h and Atp6v1f and Atp6v1e1 and Atp6v1c2 and Atp6v1a and Atp6v1g1 and Atp6v1b2.
- ATP [cytoplasm] + H2O [cytoplasm] + 0.271337 prot_A0A0A6YVU0 [cytoplasm] + 0.136144 prot_A0A0N4SVE1 [cytoplasm] + 0.387562 prot_A0A0U1RNU9 [cytoplasm] + 0.0597058 prot_A0A2I3BQD9 [cytoplasm] + 0.138379 prot_D3YZ23 [cytoplasm] + 0.473259 prot_P57746 [cytoplasm] + 0.229364 prot_Q8BMC1 [cytoplasm] + 0.43886 prot_Q9D593 [cytoplasm] -> ADP [cytoplasm] + H+ [lysosome] + Orthophosphate [cytoplasm]. V-Type ATPase, H+ Transporting, Lysosomal, encoded by Atp6v1d and Atp6v1f and Atp6v1g3 and Atp6v1b1 and Atp6v1e2 and Atp6v1h and Atp6v1a and Atp6v1c1.
- ATP [cytoplasm] + H2O [cytoplasm] + 0.91529 prot_A0A0A6YVU0 [cytoplasm] + 0.459249 prot_A0A0N4SVE1 [cytoplasm] + 0.848156 prot_A0A0N4SW07 [cytoplasm] + 1.30735 prot_A0A0U1RNU9 [cytoplasm] + 0.201403 prot_A0A2I3BQD9 [cytoplasm] + 0.46679 prot_D3YZ23 [cytoplasm] + 1.59643 prot_P57746 [cytoplasm] + 0.773706 prot_Q8BMC1 [cytoplasm] -> ADP [cytoplasm] + H+ [lysosome] + Orthophosphate [cytoplasm]. V-Type ATPase, H+ Transporting, Lysosomal, encoded by Atp6v1d and Atp6v1f and Atp6v1h and Atp6v1g3 and Atp6v1e1 and Atp6v1b1 and Atp6v1a and Atp6v1c1.
- ATP [cytoplasm] + H2O [cytoplasm] + 0.00308999 prot_A0A0A0MQI2 [cytoplasm] + 0.0196684 prot_A0A494BAP5 [cytoplasm] + 0.0134366 prot_D6RFN1 [cytoplasm] + 0.0273191 prot_P63082 [cytoplasm] + 0.0696647 prot_Q921S5 [cytoplasm] -> ADP [cytoplasm] + H+ [lysosome] + Orthophosphate [cytoplasm]. V-Type ATPase, H+ Transporting, Lysosomal, encoded by Atp6v0b and Atp6v0c and Atp6v0e and Tcirg1 and Atp6v0d1.
- ATP [cytoplasm] + H2O [cytoplasm] + 1.58785 prot_A0A0A6YVU0 [cytoplasm] + 0.796705 prot_A0A0N4SVE1 [cytoplasm] + 1.47138 prot_A0A0N4SW07 [cytoplasm] + 0.349394 prot_A0A2I3BQD9 [cytoplasm] + 1.5814 prot_B0LAC8 [cytoplasm] + 0.809787 prot_D3YZ23 [cytoplasm] + 2.76948 prot_P57746 [cytoplasm] + 1.34222 prot_Q8BMC1 [cytoplasm] -> ADP [cytoplasm] + H+ [lysosome] + Orthophosphate [cytoplasm]. V-Type ATPase, H+ Transporting, Lysosomal, encoded by Atp6v1d and Atp6v1f and Atp6v1h and Atp6v1e1 and Atp6v1a and Atp6v1g3 and Atp6v1c1 and Atp6v1b2.
- ATP [cytoplasm] + H2O [cytoplasm] + 0.271337 prot_A0A0A6YVU0 [cytoplasm] + 0.136144 prot_A0A0N4SVE1 [cytoplasm] + 0.0597058 prot_A0A2I3BQD9 [cytoplasm] + 0.270236 prot_B0LAC8 [cytoplasm] + 0.138379 prot_D3YZ23 [cytoplasm] + 0.473259 prot_P57746 [cytoplasm] + 0.228797 prot_Q3U7E0 [cytoplasm] + 0.43886 prot_Q9D593 [cytoplasm] -> ADP [cytoplasm] + H+ [lysosome] + Orthophosphate [cytoplasm]. V-Type ATPase, H+ Transporting, Lysosomal, encoded by Atp6v1d and Atp6v1f and Atp6v1a and Atp6v1e2 and Atp6v1h and Atp6v1g1 and Atp6v1c1 and Atp6v1b2.
- ATP [cytoplasm] + H2O [cytoplasm] + 0.271337 prot_A0A0A6YVU0 [cytoplasm] + 0.136144 prot_A0A0N4SVE1 [cytoplasm] + 0.387562 prot_A0A0U1RNU9 [cytoplasm] + 0.0597058 prot_A0A2I3BQD9 [cytoplasm] + 0.18162 prot_B0V2H4 [cytoplasm] + 0.138379 prot_D3YZ23 [cytoplasm] + 0.473259 prot_P57746 [cytoplasm] + 0.43886 prot_Q9D593 [cytoplasm] -> ADP [cytoplasm] + H+ [lysosome] + Orthophosphate [cytoplasm]. V-Type ATPase, H+ Transporting, Lysosomal, encoded by Atp6v1d and Atp6v1f and Atp6v1g2 and Atp6v1b1 and Atp6v1e2 and Atp6v1h and Atp6v1c1 and Atp6v1a.
- ATP [cytoplasm] + H2O [cytoplasm] + 0.91529 prot_A0A0A6YVU0 [cytoplasm] + 0.459249 prot_A0A0N4SVE1 [cytoplasm] + 0.848156 prot_A0A0N4SW07 [cytoplasm] + 1.30735 prot_A0A0U1RNU9 [cytoplasm] + 0.201403 prot_A0A2I3BQD9 [cytoplasm] + 0.46679 prot_D3YZ23 [cytoplasm] + 1.59643 prot_P57746 [cytoplasm] + 0.773706 prot_Q8BMC1 [cytoplasm] -> ADP [cytoplasm] + H+ [lysosome] + Orthophosphate [cytoplasm]. V-Type ATPase, H+ Transporting, Lysosomal, encoded by Atp6v1d and Atp6v1f and Atp6v1h and Atp6v1g3 and Atp6v1e1 and Atp6v1c1 and Atp6v1b1 and Atp6v1a.
- ATP [cytoplasm] + H2O [cytoplasm] + 1.58785 prot_A0A0A6YVU0 [cytoplasm] + 0.796705 prot_A0A0N4SVE1 [cytoplasm] + 1.47138 prot_A0A0N4SW07 [cytoplasm] + 1.07034 prot_A0A1Y7VLG0 [cytoplasm] + 1.5814 prot_B0LAC8 [cytoplasm] + 1.06283 prot_B0V2H4 [cytoplasm] + 0.809787 prot_D3YZ23 [cytoplasm] + 2.76948 prot_P57746 [cytoplasm] -> ADP [cytoplasm] + H+ [lysosome] + Orthophosphate [cytoplasm]. V-Type ATPase, H+ Transporting, Lysosomal, encoded by Atp6v1d and Atp6v1h and Atp6v1f and Atp6v1e1 and Atp6v1c2 and Atp6v1g2 and Atp6v1a and Atp6v1b2.
- ATP [cytoplasm] + H2O [cytoplasm] + 0.271337 prot_A0A0A6YVU0 [cytoplasm] + 0.136144 prot_A0A0N4SVE1 [cytoplasm] + 0.182904 prot_A0A1Y7VLG0 [cytoplasm] + 0.270236 prot_B0LAC8 [cytoplasm] + 0.138379 prot_D3YZ23 [cytoplasm] + 0.473259 prot_P57746 [cytoplasm] + 0.228797 prot_Q3U7E0 [cytoplasm] + 0.43886 prot_Q9D593 [cytoplasm] -> ADP [cytoplasm] + H+ [lysosome] + Orthophosphate [cytoplasm]. V-Type ATPase, H+ Transporting, Lysosomal, encoded by Atp6v1d and Atp6v1f and Atp6v1c2 and Atp6v1a and Atp6v1e2 and Atp6v1h and Atp6v1g1 and Atp6v1b2.
- ATP [cytoplasm] + H2O [cytoplasm] + 0.851869 prot_A0A0A6YVU0 [cytoplasm] + 0.427427 prot_A0A0N4SVE1 [cytoplasm] + 0.789386 prot_A0A0N4SW07 [cytoplasm] + 0.187448 prot_A0A2I3BQD9 [cytoplasm] + 0.848412 prot_B0LAC8 [cytoplasm] + 0.434445 prot_D3YZ23 [cytoplasm] + 1.48581 prot_P57746 [cytoplasm] + 0.718314 prot_Q3U7E0 [cytoplasm] -> ADP [cytoplasm] + H+ [lysosome] + Orthophosphate [cytoplasm]. V-Type ATPase, H+ Transporting, Lysosomal, encoded by Atp6v1d and Atp6v1h and Atp6v1f and Atp6v1e1 and Atp6v1c1 and Atp6v1a and Atp6v1g1 and Atp6v1b2.
- ATP [cytoplasm] + H2O [cytoplasm] + 0.91529 prot_A0A0A6YVU0 [cytoplasm] + 0.459249 prot_A0A0N4SVE1 [cytoplasm] + 0.848156 prot_A0A0N4SW07 [cytoplasm] + 1.30735 prot_A0A0U1RNU9 [cytoplasm] + 0.201403 prot_A0A2I3BQD9 [cytoplasm] + 0.46679 prot_D3YZ23 [cytoplasm] + 1.59643 prot_P57746 [cytoplasm] + 0.773706 prot_Q8BMC1 [cytoplasm] -> ADP [cytoplasm] + H+ [lysosome] + Orthophosphate [cytoplasm]. V-Type ATPase, H+ Transporting, Lysosomal, encoded by Atp6v1d and Atp6v1h and Atp6v1f and Atp6v1b1 and Atp6v1g3 and Atp6v1e1 and Atp6v1c1 and Atp6v1a.
- ATP [cytoplasm] + H2O [cytoplasm] + 0.271337 prot_A0A0A6YVU0 [cytoplasm] + 0.136144 prot_A0A0N4SVE1 [cytoplasm] + 0.387562 prot_A0A0U1RNU9 [cytoplasm] + 0.0597058 prot_A0A2I3BQD9 [cytoplasm] + 0.138379 prot_D3YZ23 [cytoplasm] + 0.473259 prot_P57746 [cytoplasm] + 0.228797 prot_Q3U7E0 [cytoplasm] + 0.43886 prot_Q9D593 [cytoplasm] -> ADP [cytoplasm] + H+ [lysosome] + Orthophosphate [cytoplasm]. V-Type ATPase, H+ Transporting, Lysosomal, encoded by Atp6v1d and Atp6v1h and Atp6v1f and Atp6v1c1 and Atp6v1b1 and Atp6v1a and Atp6v1e2 and Atp6v1g1.
- ATP [cytoplasm] + H2O [cytoplasm] + 0.91529 prot_A0A0A6YVU0 [cytoplasm] + 0.459249 prot_A0A0N4SVE1 [cytoplasm] + 0.848156 prot_A0A0N4SW07 [cytoplasm] + 1.30735 prot_A0A0U1RNU9 [cytoplasm] + 0.616984 prot_A0A1Y7VLG0 [cytoplasm] + 0.46679 prot_D3YZ23 [cytoplasm] + 1.59643 prot_P57746 [cytoplasm] + 0.773706 prot_Q8BMC1 [cytoplasm] -> ADP [cytoplasm] + H+ [lysosome] + Orthophosphate [cytoplasm]. V-Type ATPase, H+ Transporting, Lysosomal, encoded by Atp6v1d and Atp6v1f and Atp6v1e1 and Atp6v1c2 and Atp6v1b1 and Atp6v1a and Atp6v1h and Atp6v1g3.
- ATP [cytoplasm] + H2O [cytoplasm] + 0.00308999 prot_A0A0A0MQI2 [cytoplasm] + 0.0196684 prot_A0A494BAP5 [cytoplasm] + 0.00772151 prot_B1AWC2 [cytoplasm] + 0.0273191 prot_P63082 [cytoplasm] + 0.165223 prot_Q920R6 [cytoplasm] -> ADP [cytoplasm] + H+ [lysosome] + Orthophosphate [cytoplasm]. V-Type ATPase, H+ Transporting, Lysosomal, encoded by Atp6v0b and Atp6v0c and Atp6v0e and Atp6v0d2 and Atp6v0a4.
- ATP [cytoplasm] + H2O [cytoplasm] + 0.271337 prot_A0A0A6YVU0 [cytoplasm] + 0.136144 prot_A0A0N4SVE1 [cytoplasm] + 0.387562 prot_A0A0U1RNU9 [cytoplasm] + 0.0597058 prot_A0A2I3BQD9 [cytoplasm] + 0.18162 prot_B0V2H4 [cytoplasm] + 0.138379 prot_D3YZ23 [cytoplasm] + 0.473259 prot_P57746 [cytoplasm] + 0.43886 prot_Q9D593 [cytoplasm] -> ADP [cytoplasm] + H+ [lysosome] + Orthophosphate [cytoplasm]. V-Type ATPase, H+ Transporting, Lysosomal, encoded by Atp6v1d and Atp6v1h and Atp6v1f and Atp6v1g2 and Atp6v1b1 and Atp6v1e2 and Atp6v1a and Atp6v1c1.
- ATP [cytoplasm] + H2O [cytoplasm] + 0.271337 prot_A0A0A6YVU0 [cytoplasm] + 0.136144 prot_A0A0N4SVE1 [cytoplasm] + 0.387562 prot_A0A0U1RNU9 [cytoplasm] + 0.182904 prot_A0A1Y7VLG0 [cytoplasm] + 0.138379 prot_D3YZ23 [cytoplasm] + 0.473259 prot_P57746 [cytoplasm] + 0.228797 prot_Q3U7E0 [cytoplasm] + 0.43886 prot_Q9D593 [cytoplasm] -> ADP [cytoplasm] + H+ [lysosome] + Orthophosphate [cytoplasm]. V-Type ATPase, H+ Transporting, Lysosomal, encoded by Atp6v1d and Atp6v1h and Atp6v1f and Atp6v1c2 and Atp6v1b1 and Atp6v1a and Atp6v1e2 and Atp6v1g1.
- ATP [cytoplasm] + H2O [cytoplasm] + 1.58785 prot_A0A0A6YVU0 [cytoplasm] + 0.796705 prot_A0A0N4SVE1 [cytoplasm] + 1.47138 prot_A0A0N4SW07 [cytoplasm] + 1.07034 prot_A0A1Y7VLG0 [cytoplasm] + 1.5814 prot_B0LAC8 [cytoplasm] + 0.809787 prot_D3YZ23 [cytoplasm] + 2.76948 prot_P57746 [cytoplasm] + 1.34222 prot_Q8BMC1 [cytoplasm] -> ADP [cytoplasm] + H+ [lysosome] + Orthophosphate [cytoplasm]. V-Type ATPase, H+ Transporting, Lysosomal, encoded by Atp6v1d and Atp6v1f and Atp6v1h and Atp6v1e1 and Atp6v1c2 and Atp6v1a and Atp6v1g3 and Atp6v1b2.
- ATP [cytoplasm] + H2O [cytoplasm] + 0.271337 prot_A0A0A6YVU0 [cytoplasm] + 0.136144 prot_A0A0N4SVE1 [cytoplasm] + 0.182904 prot_A0A1Y7VLG0 [cytoplasm] + 0.270236 prot_B0LAC8 [cytoplasm] + 0.138379 prot_D3YZ23 [cytoplasm] + 0.473259 prot_P57746 [cytoplasm] + 0.229364 prot_Q8BMC1 [cytoplasm] + 0.43886 prot_Q9D593 [cytoplasm] -> ADP [cytoplasm] + H+ [lysosome] + Orthophosphate [cytoplasm]. V-Type ATPase, H+ Transporting, Lysosomal, encoded by Atp6v1d and Atp6v1f and Atp6v1c2 and Atp6v1a and Atp6v1e2 and Atp6v1h and Atp6v1g3 and Atp6v1b2.
- ATP [cytoplasm] + H2O [cytoplasm] + 1.58785 prot_A0A0A6YVU0 [cytoplasm] + 0.796705 prot_A0A0N4SVE1 [cytoplasm] + 1.47138 prot_A0A0N4SW07 [cytoplasm] + 1.07034 prot_A0A1Y7VLG0 [cytoplasm] + 1.5814 prot_B0LAC8 [cytoplasm] + 1.06283 prot_B0V2H4 [cytoplasm] + 0.809787 prot_D3YZ23 [cytoplasm] + 2.76948 prot_P57746 [cytoplasm] -> ADP [cytoplasm] + H+ [lysosome] + Orthophosphate [cytoplasm]. V-Type ATPase, H+ Transporting, Lysosomal, encoded by Atp6v1d and Atp6v1f and Atp6v1g2 and Atp6v1h and Atp6v1e1 and Atp6v1c2 and Atp6v1a and Atp6v1b2.
- ATP [cytoplasm] + H2O [cytoplasm] + 0.271337 prot_A0A0A6YVU0 [cytoplasm] + 0.136144 prot_A0A0N4SVE1 [cytoplasm] + 0.182904 prot_A0A1Y7VLG0 [cytoplasm] + 0.270236 prot_B0LAC8 [cytoplasm] + 0.138379 prot_D3YZ23 [cytoplasm] + 0.473259 prot_P57746 [cytoplasm] + 0.229364 prot_Q8BMC1 [cytoplasm] + 0.43886 prot_Q9D593 [cytoplasm] -> ADP [cytoplasm] + H+ [lysosome] + Orthophosphate [cytoplasm]. V-Type ATPase, H+ Transporting, Lysosomal, encoded by Atp6v1d and Atp6v1f and Atp6v1g3 and Atp6v1c2 and Atp6v1a and Atp6v1e2 and Atp6v1h and Atp6v1b2.
- ATP [cytoplasm] + H2O [cytoplasm] + 1.58785 prot_A0A0A6YVU0 [cytoplasm] + 0.796705 prot_A0A0N4SVE1 [cytoplasm] + 1.47138 prot_A0A0N4SW07 [cytoplasm] + 0.349394 prot_A0A2I3BQD9 [cytoplasm] + 1.5814 prot_B0LAC8 [cytoplasm] + 0.809787 prot_D3YZ23 [cytoplasm] + 2.76948 prot_P57746 [cytoplasm] + 1.34222 prot_Q8BMC1 [cytoplasm] -> ADP [cytoplasm] + H+ [lysosome] + Orthophosphate [cytoplasm]. V-Type ATPase, H+ Transporting, Lysosomal, encoded by Atp6v1d and Atp6v1f and Atp6v1e1 and Atp6v1c1 and Atp6v1a and Atp6v1h and Atp6v1g3 and Atp6v1b2.
- ATP [cytoplasm] + H2O [cytoplasm] + 0.271337 prot_A0A0A6YVU0 [cytoplasm] + 0.136144 prot_A0A0N4SVE1 [cytoplasm] + 0.387562 prot_A0A0U1RNU9 [cytoplasm] + 0.0597058 prot_A0A2I3BQD9 [cytoplasm] + 0.138379 prot_D3YZ23 [cytoplasm] + 0.473259 prot_P57746 [cytoplasm] + 0.229364 prot_Q8BMC1 [cytoplasm] + 0.43886 prot_Q9D593 [cytoplasm] -> ADP [cytoplasm] + H+ [lysosome] + Orthophosphate [cytoplasm]. V-Type ATPase, H+ Transporting, Lysosomal, encoded by Atp6v1d and Atp6v1h and Atp6v1f and Atp6v1g3 and Atp6v1b1 and Atp6v1e2 and Atp6v1c1 and Atp6v1a.
- ATP [cytoplasm] + H2O [cytoplasm] + 0.271337 prot_A0A0A6YVU0 [cytoplasm] + 0.136144 prot_A0A0N4SVE1 [cytoplasm] + 0.387562 prot_A0A0U1RNU9 [cytoplasm] + 0.182904 prot_A0A1Y7VLG0 [cytoplasm] + 0.138379 prot_D3YZ23 [cytoplasm] + 0.473259 prot_P57746 [cytoplasm] + 0.228797 prot_Q3U7E0 [cytoplasm] + 0.43886 prot_Q9D593 [cytoplasm] -> ADP [cytoplasm] + H+ [lysosome] + Orthophosphate [cytoplasm]. V-Type ATPase, H+ Transporting, Lysosomal, encoded by Atp6v1d and Atp6v1f and Atp6v1h and Atp6v1c2 and Atp6v1b1 and Atp6v1a and Atp6v1e2 and Atp6v1g1.
- ATP [cytoplasm] + H2O [cytoplasm] + 0.271337 prot_A0A0A6YVU0 [cytoplasm] + 0.136144 prot_A0A0N4SVE1 [cytoplasm] + 0.0597058 prot_A0A2I3BQD9 [cytoplasm] + 0.270236 prot_B0LAC8 [cytoplasm] + 0.138379 prot_D3YZ23 [cytoplasm] + 0.473259 prot_P57746 [cytoplasm] + 0.229364 prot_Q8BMC1 [cytoplasm] + 0.43886 prot_Q9D593 [cytoplasm] -> ADP [cytoplasm] + H+ [lysosome] + Orthophosphate [cytoplasm]. V-Type ATPase, H+ Transporting, Lysosomal, encoded by Atp6v1d and Atp6v1h and Atp6v1f and Atp6v1e2 and Atp6v1g3 and Atp6v1a and Atp6v1b2 and Atp6v1c1.
- ATP [cytoplasm] + H2O [cytoplasm] + 0.00308999 prot_A0A0A0MQI2 [cytoplasm] + 0.0158751 prot_A0A0G2JG81 [cytoplasm] + 0.0196684 prot_A0A494BAP5 [cytoplasm] + 0.0273191 prot_P63082 [cytoplasm] + 0.0696647 prot_Q921S5 [cytoplasm] -> ADP [cytoplasm] + H+ [lysosome] + Orthophosphate [cytoplasm]. V-Type ATPase, H+ Transporting, Lysosomal, encoded by Atp6v0b and Atp6v0c and Atp6v0e and Atp6v0d1 and Atp6v0a2.
- ATP [cytoplasm] + H2O [cytoplasm] + 0.271337 prot_A0A0A6YVU0 [cytoplasm] + 0.136144 prot_A0A0N4SVE1 [cytoplasm] + 0.182904 prot_A0A1Y7VLG0 [cytoplasm] + 0.270236 prot_B0LAC8 [cytoplasm] + 0.138379 prot_D3YZ23 [cytoplasm] + 0.473259 prot_P57746 [cytoplasm] + 0.229364 prot_Q8BMC1 [cytoplasm] + 0.43886 prot_Q9D593 [cytoplasm] -> ADP [cytoplasm] + H+ [lysosome] + Orthophosphate [cytoplasm]. V-Type ATPase, H+ Transporting, Lysosomal, encoded by Atp6v1d and Atp6v1h and Atp6v1f and Atp6v1c2 and Atp6v1e2 and Atp6v1g3 and Atp6v1a and Atp6v1b2.
- ATP [cytoplasm] + H2O [cytoplasm] + 0.851869 prot_A0A0A6YVU0 [cytoplasm] + 0.427427 prot_A0A0N4SVE1 [cytoplasm] + 0.789386 prot_A0A0N4SW07 [cytoplasm] + 1.21676 prot_A0A0U1RNU9 [cytoplasm] + 0.187448 prot_A0A2I3BQD9 [cytoplasm] + 0.434445 prot_D3YZ23 [cytoplasm] + 1.48581 prot_P57746 [cytoplasm] + 0.718314 prot_Q3U7E0 [cytoplasm] -> ADP [cytoplasm] + H+ [lysosome] + Orthophosphate [cytoplasm]. V-Type ATPase, H+ Transporting, Lysosomal, encoded by Atp6v1d and Atp6v1f and Atp6v1b1 and Atp6v1g1 and Atp6v1h and Atp6v1e1 and Atp6v1c1 and Atp6v1a.
- ATP [cytoplasm] + H2O [cytoplasm] + 0.851869 prot_A0A0A6YVU0 [cytoplasm] + 0.427427 prot_A0A0N4SVE1 [cytoplasm] + 0.789386 prot_A0A0N4SW07 [cytoplasm] + 1.21676 prot_A0A0U1RNU9 [cytoplasm] + 0.187448 prot_A0A2I3BQD9 [cytoplasm] + 0.434445 prot_D3YZ23 [cytoplasm] + 1.48581 prot_P57746 [cytoplasm] + 0.718314 prot_Q3U7E0 [cytoplasm] -> ADP [cytoplasm] + H+ [lysosome] + Orthophosphate [cytoplasm]. V-Type ATPase, H+ Transporting, Lysosomal, encoded by Atp6v1d and Atp6v1h and Atp6v1f and Atp6v1e1 and Atp6v1c1 and Atp6v1b1 and Atp6v1a and Atp6v1g1.
- ATP [cytoplasm] + H2O [cytoplasm] + 0.271337 prot_A0A0A6YVU0 [cytoplasm] + 0.136144 prot_A0A0N4SVE1 [cytoplasm] + 0.387562 prot_A0A0U1RNU9 [cytoplasm] + 0.0597058 prot_A0A2I3BQD9 [cytoplasm] + 0.18162 prot_B0V2H4 [cytoplasm] + 0.138379 prot_D3YZ23 [cytoplasm] + 0.473259 prot_P57746 [cytoplasm] + 0.43886 prot_Q9D593 [cytoplasm] -> ADP [cytoplasm] + H+ [lysosome] + Orthophosphate [cytoplasm]. V-Type ATPase, H+ Transporting, Lysosomal, encoded by Atp6v1d and Atp6v1f and Atp6v1g2 and Atp6v1b1 and Atp6v1a and Atp6v1e2 and Atp6v1h and Atp6v1c1.
- ATP [cytoplasm] + H2O [cytoplasm] + 0.91529 prot_A0A0A6YVU0 [cytoplasm] + 0.459249 prot_A0A0N4SVE1 [cytoplasm] + 0.848156 prot_A0A0N4SW07 [cytoplasm] + 1.30735 prot_A0A0U1RNU9 [cytoplasm] + 0.616984 prot_A0A1Y7VLG0 [cytoplasm] + 0.46679 prot_D3YZ23 [cytoplasm] + 1.59643 prot_P57746 [cytoplasm] + 0.773706 prot_Q8BMC1 [cytoplasm] -> ADP [cytoplasm] + H+ [lysosome] + Orthophosphate [cytoplasm]. V-Type ATPase, H+ Transporting, Lysosomal, encoded by Atp6v1d and Atp6v1f and Atp6v1h and Atp6v1g3 and Atp6v1e1 and Atp6v1c2 and Atp6v1b1 and Atp6v1a.
- ATP [cytoplasm] + H2O [cytoplasm] + 0.851869 prot_A0A0A6YVU0 [cytoplasm] + 0.427427 prot_A0A0N4SVE1 [cytoplasm] + 0.789386 prot_A0A0N4SW07 [cytoplasm] + 1.21676 prot_A0A0U1RNU9 [cytoplasm] + 0.187448 prot_A0A2I3BQD9 [cytoplasm] + 0.434445 prot_D3YZ23 [cytoplasm] + 1.48581 prot_P57746 [cytoplasm] + 0.718314 prot_Q3U7E0 [cytoplasm] -> ADP [cytoplasm] + H+ [lysosome] + Orthophosphate [cytoplasm]. V-Type ATPase, H+ Transporting, Lysosomal, encoded by Atp6v1d and Atp6v1f and Atp6v1b1 and Atp6v1g1 and Atp6v1h and Atp6v1e1 and Atp6v1a and Atp6v1c1.
- ATP [cytoplasm] + H2O [cytoplasm] + 0.851869 prot_A0A0A6YVU0 [cytoplasm] + 0.427427 prot_A0A0N4SVE1 [cytoplasm] + 0.789386 prot_A0A0N4SW07 [cytoplasm] + 0.187448 prot_A0A2I3BQD9 [cytoplasm] + 0.848412 prot_B0LAC8 [cytoplasm] + 0.434445 prot_D3YZ23 [cytoplasm] + 1.48581 prot_P57746 [cytoplasm] + 0.718314 prot_Q3U7E0 [cytoplasm] -> ADP [cytoplasm] + H+ [lysosome] + Orthophosphate [cytoplasm]. V-Type ATPase, H+ Transporting, Lysosomal, encoded by Atp6v1d and Atp6v1f and Atp6v1g1 and Atp6v1h and Atp6v1e1 and Atp6v1a and Atp6v1b2 and Atp6v1c1.
- ATP [cytoplasm] + H2O [cytoplasm] + 0.851869 prot_A0A0A6YVU0 [cytoplasm] + 0.427427 prot_A0A0N4SVE1 [cytoplasm] + 0.789386 prot_A0A0N4SW07 [cytoplasm] + 1.21676 prot_A0A0U1RNU9 [cytoplasm] + 0.574232 prot_A0A1Y7VLG0 [cytoplasm] + 0.434445 prot_D3YZ23 [cytoplasm] + 1.48581 prot_P57746 [cytoplasm] + 0.718314 prot_Q3U7E0 [cytoplasm] -> ADP [cytoplasm] + H+ [lysosome] + Orthophosphate [cytoplasm]. V-Type ATPase, H+ Transporting, Lysosomal, encoded by Atp6v1d and Atp6v1f and Atp6v1e1 and Atp6v1c2 and Atp6v1b1 and Atp6v1a and Atp6v1h and Atp6v1g1.
- ATP [cytoplasm] + H2O [cytoplasm] + 0.271337 prot_A0A0A6YVU0 [cytoplasm] + 0.136144 prot_A0A0N4SVE1 [cytoplasm] + 0.182904 prot_A0A1Y7VLG0 [cytoplasm] + 0.270236 prot_B0LAC8 [cytoplasm] + 0.18162 prot_B0V2H4 [cytoplasm] + 0.138379 prot_D3YZ23 [cytoplasm] + 0.473259 prot_P57746 [cytoplasm] + 0.43886 prot_Q9D593 [cytoplasm] -> ADP [cytoplasm] + H+ [lysosome] + Orthophosphate [cytoplasm]. V-Type ATPase, H+ Transporting, Lysosomal, encoded by Atp6v1d and Atp6v1h and Atp6v1f and Atp6v1g2 and Atp6v1c2 and Atp6v1e2 and Atp6v1a and Atp6v1b2.

Subsystem: Transport, lysosomal